Path2Models BMID000000141586: Tropane, piperidine and pyridine alkaloid biosynthesis
Organism: Acetobacter pasteurianus IFO 3283-07
2 reactions and 4 genes.
The model assigns no subsystems; reactions are grouped by the KEGG pathway of their KEGG reaction, so a group may be only a fragment of its pathway. Arrows are two-way because the pipeline did not curate directions.

reaction | equation | compartment | EC | gene rule | PMID
L-Phenylalanine:2-oxoglutarate aminotransferase | 2-oxoglutarate + L-phenylalanine <=> keto-phenylpyruvate + L-glutamate | intracellular | 2.6.1.1, 2.6.1.24, 2.6.1.42, 2.6.1.5, 2.6.1.57, 2.6.1.58, 2.6.1.60, 2.6.1.7, 2.6.1.9 | APA07_23090 or APA07_19530 or APA07_19540 or APA07_20750 | -
L-phenylalanine:pyruvate aminotransferase | pyruvate + L-phenylalanine <=> keto-phenylpyruvate + L-alanine zwitterion | intracellular | 2.6.1.58 | APA07_19530 or APA07_19540 or APA07_20750 or APA07_23090 | -

Genes: APA07_23090, APA07_19530, APA07_19540, APA07_20750